# Cardiolipin Biosynthesis CL(i-15:0/i-15:0/18:2(9Z,11Z)/i-19:0) (PW599652)

Organism: Bos taurus
Category: Metabolic
Propagated by homology from PW450967

## Reactions among these elements
1. Dihydroxyacetone phosphate + NADH => Glycerol 3-phosphate + NAD; catalyst: Glycerol-3-phosphate dehydrogenase [NAD(+)], cytoplasmic (GPD1)
2. Isopentadecanoyl-CoA + Glycerol 3-phosphate => Coenzyme A + LysoPA(i-15:0/0:0); catalyst: Glycerol-3-phosphate acyltransferase

## Proteins
Glycerol-3-phosphate dehydrogenase [NAD(+)], cytoplasmic (GPD1, Q5EA88); Glycerol-3-phosphate dehydrogenase [NAD(+)], cytoplasmic (GPD1, Q2HJE6); Phosphatidate cytidylyltransferase 2 (CDS2, A0JNC1); CDP-diacylglycerol--glycerol-3-phosphate 3-phosphatidyltransferase, mitochondrial (PGS1, Q2KJ28); Glycerol-3-phosphate acyltransferase; 1-Acyl-sn-glycerol-3-phosphate acyltransferase epsilon; Phosphatidylglycerophosphatase and protein-tyrosine phosphatase 1; Cardiolipin synthase

## Genes in the diagram
GPAM, AGPAT4, PTPMT1, CRLS1

## Metabolites
CDP-DG(18:2(9Z,11Z)/i-19:0); CDP-DG(i-15:0/i-15:0); Coenzyme A; Cytidine monophosphate; Cytidine triphosphate; Dihydroxyacetone phosphate; Glycerol 3-phosphate; Hydrogen Ion; Isopentadecanoyl-CoA; LysoPA(i-15:0/0:0); NAD; NADH; PA(i-15:0/i-15:0); PG(16:0/16:0); Phosphate; Pyrophosphate; Water

## Summary
Cardiolipin (CL) is an important component of the inner mitochondrial membrane where it constitutes about 20% of the total lipid composition. It is essential for the optimal function of numerous enzymes that are involved in mitochondrial energy metabolism (Wikipedia). Cardiolipin biosynthesis occurs mainly in the mitochondria, but there also exists an alternative synthesis route for CDP-diacylglycerol that takes place in the endoplasmic reticulum. This second route may supplement this pathway. All membrane-localized enzymes are coloured dark green in the image. First, dihydroxyacetone phosphate (or glycerone phosphate) from glycolysis is used by the cytosolic enzyme glycerol-3-phosphate dehydrogenase [NAD(+)] to synthesize sn-glycerol 3-phosphate. Second, the mitochondrial outer membrane enzyme glycerol-3-phosphate acyltransferase esterifies an acyl-group to the sn-1 position of sn-glycerol 3-phosphate to form 1-acyl-sn-glycerol 3-phosphate (lysophosphatidic acid or LPA). Third, the enzyme 1-acyl-sn-glycerol-3-phosphate acyltransferase converts LPA into phosphatidic acid (PA or 1,2-diacyl-sn-glycerol 3-phosphate) by esterifying an acyl-group to the sn-2 position of the glycerol backbone. PA is then transferred to the inner mitochondrial membrane to continue cardiolipin synthesis. Fourth, magnesium-dependent phosphatidate cytidylyltransferase catalyzes the conversion of PA into CDP-diacylglycerol. Fifth, CDP-diacylglycerol--glycerol-3-phosphate 3-phosphatidyltransferase synthesizes phosphatidylglycerophosphate (PGP). Sixth, phosphatidylglycerophosphatase and protein-tyrosine phosphatase dephosphorylates PGP to form phosphatidylglycerol (PG). Last, cardiolipin synthase catalyzes the synthesis of cardiolipin by transferring a phosphatidyl group from a second CDP-diacylglycerol to PG. It requires a divalent metal cation cofactor.